myb71 (jotech/gapseq): mevalonate pathway I
Organism: an organism or community that the file does not name
22 reactions and 6 genes.

- CoA + 3-Oxoadipyl-CoA -> Acetyl-CoA + Succinyl-CoA in the cytosol. Succinyl-CoA:acetyl-CoA C-acyltransferase (EC 2.3.1.16, 2.3.1.9), encoded by MYb71_1_2294 or MYb71_2_1084 or MYb71_2_1229 or MYb71_2_1631 or MYb71_2_2096 or MYb71_2_814. KEGG R00829; MetaNetX MNXR94967.
- 2 Acetyl-CoA <-> CoA + Acetoacetyl-CoA in the cytosol. Acetyl-CoA:acetyl-CoA C-acetyltransferase (EC 2.3.1.16, 2.3.1.9), encoded by MYb71_1_2294 or MYb71_2_1084 or MYb71_2_1229 or MYb71_2_1631 or MYb71_2_2096 or MYb71_2_814. KEGG R00238; MetaNetX MNXR95194.
- Acetyl-CoA + Propionyl-CoA <-> CoA + 2-Methylacetoacetyl-CoA in the cytosol. acetyl-CoA:propanoyl-CoA 2-C-acetyltransferase (EC 2.3.1.16, 2.3.1.9), encoded by MYb71_1_2294 or MYb71_2_1084 or MYb71_2_1229 or MYb71_2_1631 or MYb71_2_2096 or MYb71_2_814. KEGG R00927; MetaNetX MNXR95195.
- Acetyl-CoA + Butyryl-CoA <-> CoA + 3-Oxohexanoyl-CoA in the cytosol. butanoyl-CoA:acetyl-CoA C-butanoyltransferase (EC 2.3.1.16, 2.3.1.9), encoded by MYb71_1_2294 or MYb71_2_1084 or MYb71_2_1229 or MYb71_2_1631 or MYb71_2_2096 or MYb71_2_814. KEGG R01177; MetaNetX MNXR95196.
- Acetyl-CoA + Octanoyl-CoA <-> CoA + 3-Oxodecanoyl-CoA in the cytosol. Octanoyl-CoA:acetyl-CoA C-acyltransferase (EC 2.3.1.16, 2.3.1.9), encoded by MYb71_1_2294 or MYb71_2_1084 or MYb71_2_1229 or MYb71_2_1631 or MYb71_2_2096 or MYb71_2_814. KEGG R03778; MetaNetX MNXR95198.
- Acetyl-CoA + Myristoyl-CoA <-> CoA + 3-Oxopalmitoyl-CoA in the cytosol. myristoyl-CoA:acetylCoA C-myristoyltransferase (EC 2.3.1.16, 2.3.1.9), encoded by MYb71_1_2294 or MYb71_2_1084 or MYb71_2_1229 or MYb71_2_1631 or MYb71_2_2096 or MYb71_2_814. KEGG R03991; MetaNetX MNXR95203.
- Acetyl-CoA + Decanoyl-CoA <-> CoA + 3-Oxododecanoyl-CoA in the cytosol. Decanoyl-CoA:acetyl-CoA C-acyltransferase (EC 2.3.1.16, 2.3.1.9), encoded by MYb71_1_2294 or MYb71_2_1084 or MYb71_2_1229 or MYb71_2_1631 or MYb71_2_2096 or MYb71_2_814. KEGG R04742; MetaNetX MNXR95200.
- Acetyl-CoA + Hexanoyl-CoA <-> CoA + 3-Oxooctanoyl-CoA in the cytosol. Hexanoyl-CoA:acetyl-CoA C-acyltransferase (EC 2.3.1.16, 2.3.1.9), encoded by MYb71_1_2294 or MYb71_2_1084 or MYb71_2_1229 or MYb71_2_1631 or MYb71_2_2096 or MYb71_2_814. KEGG R04747; MetaNetX MNXR109092.
- CoA + Benzoyl acetyl-CoA <-> H+ + Acetyl-CoA + Benzoyl-CoA in the cytosol. rxn03796 (EC 2.3.1.16, 2.3.1.9), encoded by MYb71_1_2294 or MYb71_2_1084 or MYb71_2_1229 or MYb71_2_1631 or MYb71_2_2096 or MYb71_2_814. KEGG R05506; MetaNetX MNXR109642.
- Acetyl-CoA + Acyl-CoA <-> CoA + 3-Oxoacyl-CoA in the cytosol. Acyl-CoA:acetyl-CoA C-acyltransferase (EC 2.3.1.16, 2.3.1.9), encoded by MYb71_1_2294 or MYb71_2_1084 or MYb71_2_1229 or MYb71_2_1631 or MYb71_2_2096 or MYb71_2_814. KEGG R00391; MetaNetX MNXR100928.
- Acetyl-CoA + Lauroyl-CoA <-> CoA + 3-Oxotetradecanoyl-CoA in the cytosol. Lauroyl-CoA:acetyl-CoA C-acyltransferase (EC 2.3.1.16, 2.3.1.9), encoded by MYb71_1_2294 or MYb71_2_1084 or MYb71_2_1229 or MYb71_2_1631 or MYb71_2_2096 or MYb71_2_814. KEGG R03858; MetaNetX MNXR95201.
- Acetyl-CoA + OPC6-CoA <-> CoA + 3-Oxo-OPC8-CoA in the cytosol. rxn07681 (EC 2.3.1.16, 2.3.1.9), encoded by MYb71_1_2294 or MYb71_2_1084 or MYb71_2_1229 or MYb71_2_1631 or MYb71_2_2096 or MYb71_2_814. KEGG R07891; MetaNetX MNXR111474.
- Acetyl-CoA + OPC4-CoA <-> CoA + 3-Oxo-OPC6-CoA in the cytosol. rxn07685 (EC 2.3.1.16, 2.3.1.9), encoded by MYb71_1_2294 or MYb71_2_1084 or MYb71_2_1229 or MYb71_2_1631 or MYb71_2_2096 or MYb71_2_814. KEGG R07895; MetaNetX MNXR111478.
- Acetyl-CoA + (+)-7-Isojasmonic acid CoA <-> CoA + 3-Oxo-OPC4-CoA in the cytosol. rxn07689 (EC 2.3.1.16, 2.3.1.9), encoded by MYb71_1_2294 or MYb71_2_1084 or MYb71_2_1229 or MYb71_2_1631 or MYb71_2_2096 or MYb71_2_814. KEGG R07899; MetaNetX MNXR111482.
- Acetyl-CoA + (4Z,7Z,10Z,13Z,16Z,19Z)-Docosahexaenoyl-CoA <-> CoA + (6Z,9Z,12Z,15Z,18Z,21Z)-3-Oxotetracosahexa-6,9,12,15,18,21-enoyl-CoA in the cytosol. rxn07727 (EC 2.3.1.16, 2.3.1.9), encoded by MYb71_1_2294 or MYb71_2_1084 or MYb71_2_1229 or MYb71_2_1631 or MYb71_2_2096 or MYb71_2_814. KEGG R07937; MetaNetX MNXR111520.
- Acetyl-CoA + (4Z,7Z,10Z,13Z,16Z)-Docosapentaenoyl-CoA <-> CoA + (6Z,9Z,12Z,15Z,18Z)-3-Oxotetracosapenta-6,9,12,15,18-enoyl-CoA in the cytosol. rxn07743 (EC 2.3.1.16, 2.3.1.9), encoded by MYb71_1_2294 or MYb71_2_1084 or MYb71_2_1229 or MYb71_2_1631 or MYb71_2_2096 or MYb71_2_814. KEGG R07953; MetaNetX MNXR111536.
- CoA + 7-Methyl-3-oxo-6-octenoyl-CoA <-> Acetyl-CoA + 5-Methylhex-4-enoyl-CoA in the cytosol. 7-methyl-3-oxo-6-octenoyl-CoA:acetyl-CoA C-acyltransferase (EC 2.3.1.16, 2.3.1.9), encoded by MYb71_1_2294 or MYb71_2_1084 or MYb71_2_1229 or MYb71_2_1631 or MYb71_2_2096 or MYb71_2_814. KEGG R08091; MetaNetX MNXR111670.
- CoA + 5-Methyl-3-oxo-4-hexenoyl-CoA <-> H+ + Acetyl-CoA + Dimethylacryloyl-CoA in the cytosol. 3-methylcrotonyl-CoA:acetyl-CoA C-acyltransferase (EC 2.3.1.16, 2.3.1.9), encoded by MYb71_1_2294 or MYb71_2_1084 or MYb71_2_1229 or MYb71_2_1631 or MYb71_2_2096 or MYb71_2_814. KEGG R08095; MetaNetX MNXR111674.
- Isopentenyldiphosphate <-> DMAPP in the cytosol. Isopentenyl-diphosphate delta3-delta2-isomerase (EC 5.3.3.2), no gene assigned. KEGG R01123; MetaNetX MNXR100796.
- CoA + 3alpha,7alpha-Dihydroxy-5beta-24-oxocholestanoyl-CoA -> Propionyl-CoA + Chenodeoxyglycocholoyl-CoA in the cytosol. acetyl-CoA C-acyltransferase, putative / 3-ketoacyl-CoA thiolase, putative (EC 2.3.1.16, 2.3.1.9), encoded by MYb71_1_2294 or MYb71_2_1084 or MYb71_2_1229 or MYb71_2_1631 or MYb71_2_2096 or MYb71_2_814.
- CoA + 3-Oxostearoyl-CoA -> H+ + Acetyl-CoA + Palmitoyl-CoA in the cytosol. 3-ketoacyl-CoA thiolase (EC 2.3.1.16, 2.3.1.9), encoded by MYb71_1_2294 or MYb71_2_1084 or MYb71_2_1229 or MYb71_2_1631 or MYb71_2_2096 or MYb71_2_814.
- Isopentenyl phosphate <-> DMAP in the cytosol. Isopentenyl phosphate isomerase (EC 5.3.3.2), no gene assigned.